A KEGG organism pathway
Organism: Pseudomonas corrugata (Prokaryotes > Bacteria > other Gammaproteobacteria > Pseudomonas)
Genes are placed on KEGG's reference pathway by orthology. The organism may not use every step.
Only part of this genome's gene assignments is listed here. (part 1 of 6)

Reaction sequence 1 (genes listed for only part of it):
1) Palmitoyl-CoA <=> trans-Hexadec-2-enoyl-CoA. Palmitoyl-CoA + FAD <=> trans-Hexadec-2-enoyl-CoA + FADH2 (R01279, EC 1.3.99.-). Catalysed by acyl-CoA dehydrogenase: fadE (AXG94_07265).
2) trans-Hexadec-2-enoyl-CoA <=> (S)-3-Hydroxyhexadecanoyl-CoA. (S)-3-Hydroxyhexadecanoyl-CoA <=> trans-Hexadec-2-enoyl-CoA + H2O (R04738, EC 4.2.1.17). Catalysed by enoyl-CoA hydratase: AXG94_01765; 3-hydroxyacyl-CoA dehydrogenase / enoyl-CoA hydratase / 3-hydroxybutyryl-CoA epimerase: AXG94_06910; 3-hydroxyacyl-CoA dehydrogenase / enoyl-CoA hydratase / 3-hydroxybutyryl-CoA epimerase / enoyl-CoA isomerase: fadB (AXG94_24705).
3) (S)-3-Hydroxyhexadecanoyl-CoA <=> 3-Oxopalmitoyl-CoA. (S)-3-Hydroxyhexadecanoyl-CoA + NAD+ <=> 3-Oxopalmitoyl-CoA + NADH + H+ (R04737, EC 1.1.1.35). Catalysed by 3-hydroxyacyl-CoA dehydrogenase / enoyl-CoA hydratase / 3-hydroxybutyryl-CoA epimerase: AXG94_06910; 3-hydroxyacyl-CoA dehydrogenase / enoyl-CoA hydratase / 3-hydroxybutyryl-CoA epimerase / enoyl-CoA isomerase: fadB.
4) 3-Oxopalmitoyl-CoA <=> Tetradecanoyl-CoA + Acetyl-CoA. Reaction R03991.
5) Tetradecanoyl-CoA <=> trans-Tetradec-2-enoyl-CoA. Tetradecanoyl-CoA + FAD <=> trans-Tetradec-2-enoyl-CoA + FADH2 (R03990, EC 1.3.99.-). Catalysed by acyl-CoA dehydrogenase: fadE.
6) trans-Tetradec-2-enoyl-CoA <=> (S)-3-Hydroxytetradecanoyl-CoA. (S)-3-Hydroxytetradecanoyl-CoA <=> trans-Tetradec-2-enoyl-CoA + H2O (R04740, EC 4.2.1.17). Catalysed by enoyl-CoA hydratase: AXG94_01765; 3-hydroxyacyl-CoA dehydrogenase / enoyl-CoA hydratase / 3-hydroxybutyryl-CoA epimerase: AXG94_06910; 3-hydroxyacyl-CoA dehydrogenase / enoyl-CoA hydratase / 3-hydroxybutyryl-CoA epimerase / enoyl-CoA isomerase: fadB.
7) (S)-3-Hydroxytetradecanoyl-CoA <=> 3-Oxotetradecanoyl-CoA. (S)-3-Hydroxytetradecanoyl-CoA + NAD+ <=> 3-Oxotetradecanoyl-CoA + NADH (R04739, EC 1.1.1.35). Catalysed by 3-hydroxyacyl-CoA dehydrogenase / enoyl-CoA hydratase / 3-hydroxybutyryl-CoA epimerase: AXG94_06910; 3-hydroxyacyl-CoA dehydrogenase / enoyl-CoA hydratase / 3-hydroxybutyryl-CoA epimerase / enoyl-CoA isomerase: fadB.
8) 3-Oxotetradecanoyl-CoA <=> Lauroyl-CoA + Acetyl-CoA. Reaction R03858.
9) Lauroyl-CoA <=> 2-trans-Dodecenoyl-CoA. Lauroyl-CoA + FAD <=> 2-trans-Dodecenoyl-CoA + FADH2 (R03857, EC 1.3.99.-). Catalysed by acyl-CoA dehydrogenase: fadE.
10) 2-trans-Dodecenoyl-CoA <=> (S)-3-Hydroxydodecanoyl-CoA. (S)-3-Hydroxydodecanoyl-CoA <=> 2-trans-Dodecenoyl-CoA + H2O (R04170, EC 4.2.1.17). Catalysed by enoyl-CoA hydratase: AXG94_01765; 3-hydroxyacyl-CoA dehydrogenase / enoyl-CoA hydratase / 3-hydroxybutyryl-CoA epimerase: AXG94_06910; 3-hydroxyacyl-CoA dehydrogenase / enoyl-CoA hydratase / 3-hydroxybutyryl-CoA epimerase / enoyl-CoA isomerase: fadB.
11) (S)-3-Hydroxydodecanoyl-CoA <=> 3-Oxododecanoyl-CoA. (S)-3-Hydroxydodecanoyl-CoA + NAD+ <=> 3-Oxododecanoyl-CoA + NADH + H+ (R04741, EC 1.1.1.35). Catalysed by 3-hydroxyacyl-CoA dehydrogenase / enoyl-CoA hydratase / 3-hydroxybutyryl-CoA epimerase: AXG94_06910; 3-hydroxyacyl-CoA dehydrogenase / enoyl-CoA hydratase / 3-hydroxybutyryl-CoA epimerase / enoyl-CoA isomerase: fadB.
12) 3-Oxododecanoyl-CoA <=> Decanoyl-CoA + Acetyl-CoA. Reaction R04742.
13) Decanoyl-CoA <=> trans-Dec-2-enoyl-CoA. Decanoyl-CoA + FAD <=> trans-Dec-2-enoyl-CoA + FADH2 (R04754, EC 1.3.99.-). Catalysed by acyl-CoA dehydrogenase: fadE.
14) trans-Dec-2-enoyl-CoA <=> (S)-Hydroxydecanoyl-CoA. (S)-Hydroxydecanoyl-CoA <=> trans-Dec-2-enoyl-CoA + H2O (R04744, EC 4.2.1.17). Catalysed by enoyl-CoA hydratase: AXG94_01765; 3-hydroxyacyl-CoA dehydrogenase / enoyl-CoA hydratase / 3-hydroxybutyryl-CoA epimerase: AXG94_06910; 3-hydroxyacyl-CoA dehydrogenase / enoyl-CoA hydratase / 3-hydroxybutyryl-CoA epimerase / enoyl-CoA isomerase: fadB.
15) (S)-Hydroxydecanoyl-CoA <=> 3-Oxodecanoyl-CoA. Reaction R04743.
16) 3-Oxodecanoyl-CoA <=> Octanoyl-CoA + Acetyl-CoA. Reaction R03778.
17) Octanoyl-CoA <=> trans-Oct-2-enoyl-CoA. Octanoyl-CoA + FAD <=> trans-Oct-2-enoyl-CoA + FADH2 (R03777, EC 1.3.99.-). Catalysed by acyl-CoA dehydrogenase: fadE.
18) trans-Oct-2-enoyl-CoA <=> (S)-3-Hydroxyoctanoyl-CoA. (S)-3-Hydroxyoctanoyl-CoA <=> trans-Oct-2-enoyl-CoA + H2O (R04746, EC 4.2.1.17). Catalysed by enoyl-CoA hydratase: AXG94_01765; 3-hydroxyacyl-CoA dehydrogenase / enoyl-CoA hydratase / 3-hydroxybutyryl-CoA epimerase: AXG94_06910; 3-hydroxyacyl-CoA dehydrogenase / enoyl-CoA hydratase / 3-hydroxybutyryl-CoA epimerase / enoyl-CoA isomerase: fadB.
19) (S)-3-Hydroxyoctanoyl-CoA <=> 3-Oxooctanoyl-CoA. (S)-3-Hydroxyoctanoyl-CoA + NAD+ <=> 3-Oxooctanoyl-CoA + NADH + H+ (R04745, EC 1.1.1.35). Catalysed by 3-hydroxyacyl-CoA dehydrogenase / enoyl-CoA hydratase / 3-hydroxybutyryl-CoA epimerase: AXG94_06910; 3-hydroxyacyl-CoA dehydrogenase / enoyl-CoA hydratase / 3-hydroxybutyryl-CoA epimerase / enoyl-CoA isomerase: fadB.
20) 3-Oxooctanoyl-CoA <=> Hexanoyl-CoA + Acetyl-CoA. Reaction R04747.
21) Hexanoyl-CoA <=> trans-Hex-2-enoyl-CoA. Hexanoyl-CoA + FAD <=> trans-Hex-2-enoyl-CoA + FADH2 (R04751, EC 1.3.8.1, 1.3.99.-). Catalysed by butyryl-CoA dehydrogenase: AXG94_01760; acyl-CoA dehydrogenase: fadE.
22) trans-Hex-2-enoyl-CoA <=> (S)-Hydroxyhexanoyl-CoA. (S)-Hydroxyhexanoyl-CoA <=> trans-Hex-2-enoyl-CoA + H2O (R04749, EC 4.2.1.17). Catalysed by enoyl-CoA hydratase: AXG94_01765; 3-hydroxyacyl-CoA dehydrogenase / enoyl-CoA hydratase / 3-hydroxybutyryl-CoA epimerase: AXG94_06910; 3-hydroxyacyl-CoA dehydrogenase / enoyl-CoA hydratase / 3-hydroxybutyryl-CoA epimerase / enoyl-CoA isomerase: fadB.
23) (S)-Hydroxyhexanoyl-CoA <=> 3-Oxohexanoyl-CoA. (S)-Hydroxyhexanoyl-CoA + NAD+ <=> 3-Oxohexanoyl-CoA + NADH + H+ (R04748, EC 1.1.1.35). Catalysed by 3-hydroxyacyl-CoA dehydrogenase / enoyl-CoA hydratase / 3-hydroxybutyryl-CoA epimerase: AXG94_06910; 3-hydroxyacyl-CoA dehydrogenase / enoyl-CoA hydratase / 3-hydroxybutyryl-CoA epimerase / enoyl-CoA isomerase: fadB.
24) 3-Oxohexanoyl-CoA <=> Butanoyl-CoA + Acetyl-CoA. Acetyl-CoA + Butanoyl-CoA <=> CoA + 3-Oxohexanoyl-CoA (R01177, EC 2.3.1.9). Catalysed by acetyl-CoA C-acetyltransferase: AXG94_01755, AXG94_06915, AXG94_18490, AXG94_25560.
25) Butanoyl-CoA <=> Crotonoyl-CoA. Butanoyl-CoA + FAD <=> FADH2 + Crotonoyl-CoA (R01175, EC 1.3.8.1, 1.3.99.-). Catalysed by butyryl-CoA dehydrogenase: AXG94_01760; acyl-CoA dehydrogenase: fadE.
26) Crotonoyl-CoA <=> (S)-3-Hydroxybutanoyl-CoA. (S)-3-Hydroxybutanoyl-CoA <=> Crotonoyl-CoA + H2O (R03026, EC 4.2.1.17). Catalysed by enoyl-CoA hydratase: AXG94_01765; 3-hydroxyacyl-CoA dehydrogenase / enoyl-CoA hydratase / 3-hydroxybutyryl-CoA epimerase: AXG94_06910; 3-hydroxyacyl-CoA dehydrogenase / enoyl-CoA hydratase / 3-hydroxybutyryl-CoA epimerase / enoyl-CoA isomerase: fadB.
27) (S)-3-Hydroxybutanoyl-CoA <=> Acetoacetyl-CoA. (S)-3-Hydroxybutanoyl-CoA + NAD+ <=> Acetoacetyl-CoA + NADH + H+ (R01975, EC 1.1.1.35). Catalysed by 3-hydroxyacyl-CoA dehydrogenase / enoyl-CoA hydratase / 3-hydroxybutyryl-CoA epimerase: AXG94_06910; 3-hydroxyacyl-CoA dehydrogenase / enoyl-CoA hydratase / 3-hydroxybutyryl-CoA epimerase / enoyl-CoA isomerase: fadB.
28) Acetoacetyl-CoA <=> Acetyl-CoA. 2 Acetyl-CoA <=> CoA + Acetoacetyl-CoA (R00238, EC 2.3.1.9). Catalysed by acetyl-CoA C-acetyltransferase: AXG94_01755, AXG94_06915, AXG94_18490, AXG94_25560.

Reaction sequence 2 (genes listed for only part of it):
1) Acetyl-[acyl-carrier protein] + Malonyl-[acyl-carrier protein] <=> Acetoacetyl-[acp]. Acetyl-[acyl-carrier protein] + Malonyl-[acyl-carrier protein] <=> Acetoacetyl-[acp] + CO2 + Acyl-carrier protein (R04355, EC 2.3.1.41). Catalysed by 3-oxoacyl-[acyl-carrier-protein] synthase I: AXG94_17420.
2) Acetoacetyl-[acp] <=> (3R)-3-Hydroxybutanoyl-[acyl-carrier protein]. (3R)-3-Hydroxybutanoyl-[acyl-carrier protein] + NADP+ <=> Acetoacetyl-[acp] + NADPH + H+ (R04533, EC 1.1.1.100). Catalysed by 3-oxoacyl-[acyl-carrier protein] reductase: AXG94_06780, fabG (AXG94_07135), fabG (AXG94_08825).
3) (3R)-3-Hydroxybutanoyl-[acyl-carrier protein] <=> But-2-enoyl-[acyl-carrier protein]. Reaction R04428.
4) But-2-enoyl-[acyl-carrier protein] <=> Butyryl-[acp]. Reaction R04429 or R04430.
5) Butyryl-[acp] + Malonyl-[acyl-carrier protein] <=> 3-Oxohexanoyl-[acp]. Butyryl-[acp] + Malonyl-[acyl-carrier protein] <=> 3-Oxohexanoyl-[acp] + CO2 + Acyl-carrier protein (R04952, EC 2.3.1.41). Catalysed by 3-oxoacyl-[acyl-carrier-protein] synthase I: AXG94_17420.
6) 3-Oxohexanoyl-[acp] <=> (3R)-3-Hydroxyhexanoyl-[acyl-carrier protein]. (3R)-3-Hydroxyhexanoyl-[acyl-carrier protein] + NADP+ <=> 3-Oxohexanoyl-[acp] + NADPH + H+ (R04953, EC 1.1.1.100). Catalysed by 3-oxoacyl-[acyl-carrier protein] reductase: AXG94_06780, fabG.
7) (3R)-3-Hydroxyhexanoyl-[acyl-carrier protein] <=> trans-Hex-2-enoyl-[acp]. Reaction R04954.
8) trans-Hex-2-enoyl-[acp] <=> Hexanoyl-[acp]. Reaction R04955 or R04956.
9) Hexanoyl-[acp] + Malonyl-[acyl-carrier protein] <=> 3-Oxooctanoyl-[acp]. Hexanoyl-[acp] + Malonyl-[acyl-carrier protein] <=> 3-Oxooctanoyl-[acp] + CO2 + Acyl-carrier protein (R04957, EC 2.3.1.41). Catalysed by 3-oxoacyl-[acyl-carrier-protein] synthase I: AXG94_17420.
10) 3-Oxooctanoyl-[acp] <=> (3R)-3-Hydroxyoctanoyl-[acyl-carrier protein]. (3R)-3-Hydroxyoctanoyl-[acyl-carrier protein] + NADP+ <=> 3-Oxooctanoyl-[acp] + NADPH + H+ (R04536, EC 1.1.1.100). Catalysed by 3-oxoacyl-[acyl-carrier protein] reductase: AXG94_06780, fabG.
11) (3R)-3-Hydroxyoctanoyl-[acyl-carrier protein] <=> trans-Oct-2-enoyl-[acp]. Reaction R04537.
12) trans-Oct-2-enoyl-[acp] <=> Octanoyl-[acp]. Reaction R04958 or R04959.
13) Octanoyl-[acp] + Malonyl-[acyl-carrier protein] <=> 3-Oxodecanoyl-[acp]. Octanoyl-[acp] + Malonyl-[acyl-carrier protein] <=> 3-Oxodecanoyl-[acp] + CO2 + Acyl-carrier protein (R04960, EC 2.3.1.41). Catalysed by 3-oxoacyl-[acyl-carrier-protein] synthase I: AXG94_17420.
14) 3-Oxodecanoyl-[acp] <=> (3R)-3-Hydroxydecanoyl-[acyl-carrier protein]. (3R)-3-Hydroxydecanoyl-[acyl-carrier protein] + NADP+ <=> 3-Oxodecanoyl-[acp] + NADPH (R04534, EC 1.1.1.100). Catalysed by 3-oxoacyl-[acyl-carrier protein] reductase: AXG94_06780, fabG.
15) (3R)-3-Hydroxydecanoyl-[acyl-carrier protein] <=> trans-Dec-2-enoyl-[acp]. Reaction R04535.
16) trans-Dec-2-enoyl-[acp] <=> Decanoyl-[acp]. Reaction R04961 or R04962.
17) Decanoyl-[acp] + Malonyl-[acyl-carrier protein] <=> 3-Oxododecanoyl-[acp]. Decanoyl-[acp] + Malonyl-[acyl-carrier protein] <=> 3-Oxododecanoyl-[acp] + CO2 + Acyl-carrier protein (R04963, EC 2.3.1.41). Catalysed by 3-oxoacyl-[acyl-carrier-protein] synthase I: AXG94_17420.
18) 3-Oxododecanoyl-[acp] <=> (3R)-3-Hydroxydodecanoyl-[acyl-carrier protein]. (3R)-3-Hydroxydodecanoyl-[acyl-carrier protein] + NADP+ <=> 3-Oxododecanoyl-[acp] + NADPH + H+ (R04964, EC 1.1.1.100). Catalysed by 3-oxoacyl-[acyl-carrier protein] reductase: AXG94_06780, fabG.
19) (3R)-3-Hydroxydodecanoyl-[acyl-carrier protein] <=> trans-Dodec-2-enoyl-[acp]. Reaction R04965.
20) trans-Dodec-2-enoyl-[acp] <=> Dodecanoyl-[acyl-carrier protein]. Reaction R04724 or R04725.
21) Dodecanoyl-[acyl-carrier protein] + Malonyl-[acyl-carrier protein] <=> 3-Oxotetradecanoyl-[acp]. Dodecanoyl-[acyl-carrier protein] + Malonyl-[acyl-carrier protein] <=> 3-Oxotetradecanoyl-[acp] + CO2 + Acyl-carrier protein (R04726, EC 2.3.1.41). Catalysed by 3-oxoacyl-[acyl-carrier-protein] synthase I: AXG94_17420.
22) 3-Oxotetradecanoyl-[acp] <=> (3R)-3-Hydroxytetradecanoyl-[acyl-carrier protein]. (3R)-3-Hydroxytetradecanoyl-[acyl-carrier protein] + NADP+ <=> 3-Oxotetradecanoyl-[acp] + NADPH + H+ (R04566, EC 1.1.1.100). Catalysed by 3-oxoacyl-[acyl-carrier protein] reductase: AXG94_06780, fabG.
23) (3R)-3-Hydroxytetradecanoyl-[acyl-carrier protein] <=> trans-Tetradec-2-enoyl-[acp]. Reaction R04568.
24) trans-Tetradec-2-enoyl-[acp] <=> Tetradecanoyl-[acp]. Reaction R04966 or R04967.
25) Tetradecanoyl-[acp] + Malonyl-[acyl-carrier protein] <=> 3-Oxohexadecanoyl-[acp]. Tetradecanoyl-[acp] + Malonyl-[acyl-carrier protein] <=> 3-Oxohexadecanoyl-[acp] + CO2 + Acyl-carrier protein (R04968, EC 2.3.1.41). Catalysed by 3-oxoacyl-[acyl-carrier-protein] synthase I: AXG94_17420.
26) 3-Oxohexadecanoyl-[acp] <=> (3R)-3-Hydroxypalmitoyl-[acyl-carrier protein]. (3R)-3-Hydroxypalmitoyl-[acyl-carrier protein] + NADP+ <=> 3-Oxohexadecanoyl-[acp] + NADPH + H+ (R04543, EC 1.1.1.100). Catalysed by 3-oxoacyl-[acyl-carrier protein] reductase: AXG94_06780, fabG.
27) (3R)-3-Hydroxypalmitoyl-[acyl-carrier protein] <=> trans-Hexadec-2-enoyl-[acp]. Reaction R04544.
28) trans-Hexadec-2-enoyl-[acp] <=> Hexadecanoyl-[acp]. Reaction R04969 or R04970.

Reaction sequence 3:
1) ADP <=> dADP. dADP + Thioredoxin disulfide + H2O <=> Thioredoxin + ADP (R02017, EC 1.17.4.1). Catalysed by ribonucleoside-diphosphate reductase alpha chain: AXG94_08325; ribonucleoside-diphosphate reductase beta chain: AXG94_08545.
2) dADP <=> dATP. ATP + dADP <=> ADP + dATP (R01137, EC 2.7.4.6). Catalysed by nucleoside-diphosphate kinase: AXG94_20575.
3) New starting compound: GDP <=> dGDP. dGDP + Thioredoxin disulfide + H2O <=> GDP + Thioredoxin (R02019, EC 1.17.4.1). Catalysed by ribonucleoside-diphosphate reductase alpha chain: AXG94_08325; ribonucleoside-diphosphate reductase beta chain: AXG94_08545.
4) dGDP <=> dGTP. ATP + dGDP <=> ADP + dGTP (R01857, EC 2.7.4.6). Catalysed by nucleoside-diphosphate kinase: AXG94_20575.
5) New starting compound: CDP <=> dCDP. dCDP + Thioredoxin disulfide + H2O <=> Thioredoxin + CDP (R02024, EC 1.17.4.1). Catalysed by ribonucleoside-diphosphate reductase alpha chain: AXG94_08325; ribonucleoside-diphosphate reductase beta chain: AXG94_08545.
6) dCDP <=> dCTP. ATP + dCDP <=> ADP + dCTP (R02326, EC 2.7.4.6). Catalysed by nucleoside-diphosphate kinase: AXG94_20575.
7) New starting compound: UDP <=> dUDP. dUDP + Thioredoxin disulfide + H2O <=> Thioredoxin + UDP (R02018, EC 1.17.4.1). Catalysed by ribonucleoside-diphosphate reductase alpha chain: AXG94_08325; ribonucleoside-diphosphate reductase beta chain: AXG94_08545.
8) dUDP <=> dUTP. ATP + dUDP <=> ADP + dUTP (R02331, EC 2.7.4.6). Catalysed by nucleoside-diphosphate kinase: AXG94_20575.

Reaction sequence 4:
1) Oxaloacetate <=> Phosphoenolpyruvate. ATP + Oxaloacetate <=> ADP + Phosphoenolpyruvate + CO2 (R00341, EC 4.1.1.49). Catalysed by phosphoenolpyruvate carboxykinase (ATP): AXG94_16595.
2) Phosphoenolpyruvate <=> 2-Phospho-D-glycerate. 2-Phospho-D-glycerate <=> Phosphoenolpyruvate + H2O (R00658, EC 4.2.1.11). Catalysed by enolase 1/2/3: eno (AXG94_21280).
3) 2-Phospho-D-glycerate <=> 3-Phospho-D-glycerate (R01518, EC 5.4.2.12). Catalysed by 2,3-bisphosphoglycerate-independent phosphoglycerate mutase: AXG94_16930.
4) 3-Phospho-D-glycerate <=> 3-Phospho-D-glyceroyl phosphate. ATP + 3-Phospho-D-glycerate <=> ADP + 3-Phospho-D-glyceroyl phosphate (R01512, EC 2.7.2.3). Catalysed by phosphoglycerate kinase: AXG94_13310.
5) 3-Phospho-D-glyceroyl phosphate <=> D-Glyceraldehyde 3-phosphate. D-Glyceraldehyde 3-phosphate + Orthophosphate + NAD+ <=> 3-Phospho-D-glyceroyl phosphate + NADH + H+ (R01061, EC 1.2.1.12). Catalysed by glyceraldehyde 3-phosphate dehydrogenase (phosphorylating): gapA (AXG94_21985), AXG94_24775.
6) D-Glyceraldehyde 3-phosphate <=> Glycerone phosphate (R01015, EC 5.3.1.1). Catalysed by triosephosphate isomerase (TIM): AXG94_19420.
7) Glycerone phosphate + D-Glyceraldehyde 3-phosphate <=> D-Fructose 1,6-bisphosphate. D-Fructose 1,6-bisphosphate <=> Glycerone phosphate + D-Glyceraldehyde 3-phosphate (R01068, EC 4.1.2.13). Catalysed by fructose-bisphosphate aldolase, class II: AXG94_13295.
8) D-Fructose 1,6-bisphosphate <=> D-Fructose 6-phosphate. D-Fructose 1,6-bisphosphate + H2O <=> D-Fructose 6-phosphate + Orthophosphate (R00762, EC 3.1.3.11). Catalysed by fructose-1,6-bisphosphatase I: AXG94_17020.

Reaction sequence 5:
1) GTP <=> Formamidopyrimidine nucleoside triphosphate. GTP + H2O <=> Formamidopyrimidine nucleoside triphosphate (R00428, EC 3.5.4.16). Catalysed by GTP cyclohydrolase IA: AXG94_07760.
2) Formamidopyrimidine nucleoside triphosphate <=> 2,5-Diaminopyrimidine nucleoside triphosphate. Formamidopyrimidine nucleoside triphosphate + H2O <=> 2,5-Diaminopyrimidine nucleoside triphosphate + Formate (R05046, EC 3.5.4.16). Catalysed by GTP cyclohydrolase IA: AXG94_07760.
3) 2,5-Diaminopyrimidine nucleoside triphosphate <=> 2,5-Diamino-6-(5'-triphosphoryl-3',4'-trihydroxy-2'-oxopentyl)-amino-4-oxopyrimidine (R05048, EC 3.5.4.16). Catalysed by GTP cyclohydrolase IA: AXG94_07760.
4) 2,5-Diamino-6-(5'-triphosphoryl-3',4'-trihydroxy-2'-oxopentyl)-amino-4-oxopyrimidine <=> 7,8-Dihydroneopterin 3'-triphosphate. 7,8-Dihydroneopterin 3'-triphosphate + H2O <=> 2,5-Diamino-6-(5'-triphosphoryl-3',4'-trihydroxy-2'-oxopentyl)-amino-4-oxopyrimidine (R04639, EC 3.5.4.16). Catalysed by GTP cyclohydrolase IA: AXG94_07760.
5) 7,8-Dihydroneopterin 3'-triphosphate <=> 6-Carboxy-5,6,7,8-tetrahydropterin. 7,8-Dihydroneopterin 3'-triphosphate + H2O <=> 6-Carboxy-5,6,7,8-tetrahydropterin + Acetaldehyde + Triphosphate (R09959, EC 4.1.2.50). Catalysed by 6-pyruvoyltetrahydropterin/6-carboxytetrahydropterin synthase: AXG94_06485.
6) 6-Carboxy-5,6,7,8-tetrahydropterin <=> 7-Carboxy-7-carbaguanine. 6-Carboxy-5,6,7,8-tetrahydropterin <=> 7-Carboxy-7-carbaguanine + Ammonia (R10002, EC 4.3.99.3). Catalysed by 7-carboxy-7-deazaguanine synthase: AXG94_09135.
7) 7-Carboxy-7-carbaguanine <=> 7-Cyano-7-carbaguanine. 2 ATP + Ammonia + 7-Carboxy-7-carbaguanine <=> 2 AMP + 2 Diphosphate + 7-Cyano-7-carbaguanine (R09978, EC 6.3.4.20). Catalysed by 7-cyano-7-deazaguanine synthase: AXG94_09130.
8) 7-Cyano-7-carbaguanine <=> 7-Aminomethyl-7-carbaguanine. 7-Aminomethyl-7-carbaguanine + 2 NADP+ <=> 7-Cyano-7-carbaguanine + 2 NADPH + 2 H+ (R07605, EC 1.7.1.13). Catalysed by 7-cyano-7-deazaguanine reductase: AXG94_24835.

Reaction sequence 6 (genes listed for only part of it):
1) 5-Phospho-alpha-D-ribose 1-diphosphate + L-Glutamine <=> 5-Phosphoribosylamine. 5-Phosphoribosylamine + Diphosphate + L-Glutamate <=> L-Glutamine + 5-Phospho-alpha-D-ribose 1-diphosphate + H2O (R01072, EC 2.4.2.14). Catalysed by amidophosphoribosyltransferase: AXG94_06285.
2) 5-Phosphoribosylamine <=> 5'-Phosphoribosylglycinamide. Reaction R04144.
3) 5'-Phosphoribosylglycinamide <=> 5'-Phosphoribosyl-N-formylglycinamide. 10-Formyltetrahydrofolate + 5'-Phosphoribosylglycinamide <=> Tetrahydrofolate + 5'-Phosphoribosyl-N-formylglycinamide (R04325, EC 2.1.2.2). Catalysed by phosphoribosylglycinamide formyltransferase 1: AXG94_08175. Alternatively: Formate + ATP + 5'-Phosphoribosylglycinamide <=> ADP + Orthophosphate + 5'-Phosphoribosyl-N-formylglycinamide (R06974, EC 6.3.1.21). Catalysed by phosphoribosylglycinamide formyltransferase 2: purT (AXG94_09670).
4) 5'-Phosphoribosyl-N-formylglycinamide <=> 2-(Formamido)-N1-(5'-phosphoribosyl)acetamidine. ATP + 5'-Phosphoribosyl-N-formylglycinamide + L-Glutamine + H2O <=> ADP + Orthophosphate + 2-(Formamido)-N1-(5'-phosphoribosyl)acetamidine + L-Glutamate (R04463, EC 6.3.5.3). Catalysed by phosphoribosylformylglycinamidine synthase: AXG94_09765.
5) 2-(Formamido)-N1-(5'-phosphoribosyl)acetamidine <=> Aminoimidazole ribotide. ATP + 2-(Formamido)-N1-(5'-phosphoribosyl)acetamidine <=> ADP + Orthophosphate + Aminoimidazole ribotide (R04208, EC 6.3.3.1). Catalysed by phosphoribosylformylglycinamidine cyclo-ligase: AXG94_08170.
6) Aminoimidazole ribotide <=> 5-Carboxyamino-1-(5-phospho-D-ribosyl)imidazole. Reaction R07404.
7) 5-Carboxyamino-1-(5-phospho-D-ribosyl)imidazole <=> 1-(5-Phospho-D-ribosyl)-5-amino-4-imidazolecarboxylate. Reaction R07405.
8) 1-(5-Phospho-D-ribosyl)-5-amino-4-imidazolecarboxylate <=> 1-(5'-Phosphoribosyl)-5-amino-4-(N-succinocarboxamide)-imidazole. Reaction R04591.
9) 1-(5'-Phosphoribosyl)-5-amino-4-(N-succinocarboxamide)-imidazole <=> 1-(5'-Phosphoribosyl)-5-amino-4-imidazolecarboxamide. Reaction R04559.
10) 1-(5'-Phosphoribosyl)-5-amino-4-imidazolecarboxamide <=> 1-(5'-Phosphoribosyl)-5-formamido-4-imidazolecarboxamide. 10-Formyltetrahydrofolate + 1-(5'-Phosphoribosyl)-5-amino-4-imidazolecarboxamide <=> Tetrahydrofolate + 1-(5'-Phosphoribosyl)-5-formamido-4-imidazolecarboxamide (R04560, EC 2.1.2.3). Catalysed by phosphoribosylaminoimidazolecarboxamide formyltransferase / IMP cyclohydrolase: purH (AXG94_18355).
11) 1-(5'-Phosphoribosyl)-5-formamido-4-imidazolecarboxamide <=> IMP. IMP + H2O <=> 1-(5'-Phosphoribosyl)-5-formamido-4-imidazolecarboxamide (R01127, EC 3.5.4.10). Catalysed by phosphoribosylaminoimidazolecarboxamide formyltransferase / IMP cyclohydrolase: purH.

Reaction sequence 7 (genes listed for only part of it):
1) L-Leucine <=> 4-Methyl-2-oxopentanoate. L-Leucine + 2-Oxoglutarate <=> 4-Methyl-2-oxopentanoate + L-Glutamate (R01090, EC 2.6.1.42). Catalysed by branched-chain amino acid aminotransferase: AXG94_04505.
2) 4-Methyl-2-oxopentanoate + Enzyme N6-(lipoyl)lysine => [Dihydrolipoyllysine-residue (2-methylpropanoyl)transferase] S-(3-methylbutanoyl)dihydrolipoyllysine. 4-Methyl-2-oxopentanoate + Thiamin diphosphate <=> 3-Methyl-1-hydroxybutyl-ThPP + CO2 (R07601, EC 1.2.4.4). Catalysed by 2-oxoisovalerate dehydrogenase E1 component subunit alpha: AXG94_04485. Then: 3-Methyl-1-hydroxybutyl-ThPP + Enzyme N6-(lipoyl)lysine <=> [Dihydrolipoyllysine-residue (2-methylpropanoyl)transferase] S-(3-methylbutanoyl)dihydrolipoyllysine + Thiamin diphosphate (R07602, EC 1.2.4.4). Catalysed by 2-oxoisovalerate dehydrogenase E1 component subunit alpha: AXG94_04485.
3) [Dihydrolipoyllysine-residue (2-methylpropanoyl)transferase] S-(3-methylbutanoyl)dihydrolipoyllysine <=> 3-Methylbutanoyl-CoA + Enzyme N6-(dihydrolipoyl)lysine. 3-Methylbutanoyl-CoA + Enzyme N6-(dihydrolipoyl)lysine <=> CoA + [Dihydrolipoyllysine-residue (2-methylpropanoyl)transferase] S-(3-methylbutanoyl)dihydrolipoyllysine (R04097, EC 2.3.1.168). Catalysed by 2-oxoisovalerate dehydrogenase E2 component (dihydrolipoyl transacylase): AXG94_04495.
4) Enzyme N6-(dihydrolipoyl)lysine <=> Enzyme N6-(lipoyl)lysine. Enzyme N6-(dihydrolipoyl)lysine + NAD+ <=> Enzyme N6-(lipoyl)lysine + NADH + H+ (R07618, EC 1.8.1.4). Catalysed by dihydrolipoyl dehydrogenase: AXG94_04500, AXG94_07550.
5) From the product of step 3: 3-Methylbutanoyl-CoA <=> 3-Methylcrotonyl-CoA. Reaction R04095.
6) 3-Methylcrotonyl-CoA <=> 3-Methylglutaconyl-CoA. ATP + 3-Methylcrotonyl-CoA + HCO3- <=> ADP + Orthophosphate + 3-Methylglutaconyl-CoA (R04138, EC 6.4.1.4). Catalysed by 3-methylcrotonyl-CoA carboxylase alpha subunit: AXG94_25240.
7) 3-Methylglutaconyl-CoA <=> (S)-3-Hydroxy-3-methylglutaryl-CoA. (S)-3-Hydroxy-3-methylglutaryl-CoA <=> 3-Methylglutaconyl-CoA + H2O (R02085, EC 4.2.1.18). Catalysed by methylglutaconyl-CoA hydratase: AXG94_25245.
8) (S)-3-Hydroxy-3-methylglutaryl-CoA <=> Acetoacetate. Reaction R01360.

Reaction sequence 8:
1) D-Erythrose 4-phosphate <=> 4-Phospho-D-erythronate. D-Erythrose 4-phosphate + NAD+ + H2O <=> 4-Phospho-D-erythronate + NADH + H+ (R01825, EC 1.2.1.72). Catalysed by D-erythrose 4-phosphate dehydrogenase: gapA (AXG94_13315).
2) 4-Phospho-D-erythronate <=> 2-Oxo-3-hydroxy-4-phosphobutanoate. 4-Phospho-D-erythronate + NAD+ <=> 2-Oxo-3-hydroxy-4-phosphobutanoate + NADH + H+ (R04210, EC 1.1.1.290). Catalysed by erythronate-4-phosphate dehydrogenase: AXG94_24670.
3) 2-Oxo-3-hydroxy-4-phosphobutanoate <=> O-Phospho-4-hydroxy-L-threonine. O-Phospho-4-hydroxy-L-threonine + 2-Oxoglutarate <=> 2-Oxo-3-hydroxy-4-phosphobutanoate + L-Glutamate (R05085, EC 2.6.1.52). Catalysed by phosphoserine aminotransferase: AXG94_23715.
4) O-Phospho-4-hydroxy-L-threonine <=> 2-Amino-3-oxo-4-phosphonooxybutyrate. O-Phospho-4-hydroxy-L-threonine + NAD+ <=> 2-Amino-3-oxo-4-phosphonooxybutyrate + NADH + H+ (R05681, EC 1.1.1.262). Catalysed by 4-hydroxythreonine-4-phosphate dehydrogenase: AXG94_12700.
5) 2-Amino-3-oxo-4-phosphonooxybutyrate <=> 3-Amino-2-oxopropyl phosphate. 2-Amino-3-oxo-4-phosphonooxybutyrate <=> 3-Amino-2-oxopropyl phosphate + CO2 (R07406, EC 1.1.1.262). Catalysed by 4-hydroxythreonine-4-phosphate dehydrogenase: AXG94_12700.
6) 3-Amino-2-oxopropyl phosphate <=> Pyridoxine phosphate. 3-Amino-2-oxopropyl phosphate + 1-Deoxy-D-xylulose 5-phosphate <=> Pyridoxine phosphate + Orthophosphate + 2 H2O (R05838, EC 2.6.99.2). Catalysed by pyridoxine 5-phosphate synthase: AXG94_09775.
7) Pyridoxine phosphate <=> Pyridoxal phosphate. Pyridoxine phosphate + Oxygen <=> Hydrogen peroxide + Pyridoxal phosphate (R00278, EC 1.4.3.5). Catalysed by pyridoxamine 5'-phosphate oxidase: AXG94_03445, AXG94_21810.

Reaction sequence 9 (genes listed for only part of it):
1) Pyruvate <=> (S)-2-Acetolactate. (S)-2-Acetolactate + CO2 <=> 2 Pyruvate (R00226, EC 2.2.1.6). Catalysed by acetolactate synthase I/III small subunit: ilvH (AXG94_10805).
2) (S)-2-Acetolactate => 3-Hydroxy-3-methyl-2-oxobutanoic acid. Reaction R05071.
3) 3-Hydroxy-3-methyl-2-oxobutanoic acid => (R)-2,3-Dihydroxy-3-methylbutanoate. Reaction R04440.
4) (R)-2,3-Dihydroxy-3-methylbutanoate <=> 3-Methyl-2-oxobutanoic acid. (R)-2,3-Dihydroxy-3-methylbutanoate <=> 3-Methyl-2-oxobutanoic acid + H2O (R04441, EC 4.2.1.9). Catalysed by dihydroxy-acid dehydratase: AXG94_13770.
5) 3-Methyl-2-oxobutanoic acid <=> L-Valine. L-Valine + 2-Oxoglutarate <=> 3-Methyl-2-oxobutanoic acid + L-Glutamate (R01214, EC 2.6.1.42). Catalysed by branched-chain amino acid aminotransferase: AXG94_04505.
6) New starting compound: 2-Oxobutanoate <=> (S)-2-Aceto-2-hydroxybutanoate. Pyruvate + 2-Oxobutanoate <=> (S)-2-Aceto-2-hydroxybutanoate + CO2 (R08648, EC 2.2.1.6). Catalysed by acetolactate synthase I/III small subunit: ilvH.
7) (S)-2-Aceto-2-hydroxybutanoate => (R)-3-Hydroxy-3-methyl-2-oxopentanoate. Reaction R05069.
8) (R)-3-Hydroxy-3-methyl-2-oxopentanoate => (R)-2,3-Dihydroxy-3-methylpentanoate. Reaction R05068.
9) (R)-2,3-Dihydroxy-3-methylpentanoate <=> (S)-3-Methyl-2-oxopentanoic acid. (R)-2,3-Dihydroxy-3-methylpentanoate <=> (S)-3-Methyl-2-oxopentanoic acid + H2O (R05070, EC 4.2.1.9). Catalysed by dihydroxy-acid dehydratase: AXG94_13770.
10) (S)-3-Methyl-2-oxopentanoic acid <=> L-Isoleucine. L-Isoleucine + 2-Oxoglutarate <=> (S)-3-Methyl-2-oxopentanoic acid + L-Glutamate (R02199, EC 2.6.1.42). Catalysed by branched-chain amino acid aminotransferase: AXG94_04505.

The pathway described above: Metabolic pathways - Pseudomonas corrugata
KEGG pathway pcg01100
Class: Pathway map
